AGORA2 Enterobacter mori 800721 17: Plant polysaccharide degradation
Organism: Enterobacter mori 800721 17
3 reactions and 1 gene.

- H2O + Melibiose -> D-Galactose + D-glucose in the cytosol. a-galactosidase (melibiose) (EC 3.2.1.22), encoded by CA284_RS13430. MetaNetX MNXR93706.
- H2O + Stachyose <-> D-Galactose + Raffinose in the cytosol. a-galactosidase (stachyose) (EC 3.2.1.22), encoded by CA284_RS13430. MetaNetX MNXR35877.
- H2O + Raffinose -> D-Galactose + Sucrose in the cytosol. Raffinose galactohydrolase (EC 3.2.1.22), encoded by CA284_RS13430. MetaNetX MNXR32322.